Rectum.out.p_ctg.gfa.seq.fa.len.circular.fa.090 (ParkinsonLab/ChickenGIT_modeling): Reactions with no subsystem (part 1 of 2)
Organism: an organism or community that the file does not name
316 reactions and 10 genes.

reaction | equation | compartment | EC | gene rule | PMID
rxn05204_c0: Guanosine ion-coupled transport | H+ [extracellular space] + Guanosine [extracellular space] <-> H+ [cytosol] + Guanosine [cytosol] | several | - | Rectum_out_p_ctg_gfa_seq_fa_len_circular_865357_866985 | -
rxn12427_c0: transport of guanosine [extraorganism-cytosol](secondary symport) | H+ [extracellular space] + Guanosine [periplasm] <-> H+ [cytosol] + Guanosine [cytosol] | several | - | Rectum_out_p_ctg_gfa_seq_fa_len_circular_865357_866985 | -
rxn05316_c0: INSt2r | H+ [extracellular space] + Inosine [extracellular space] <-> H+ [cytosol] + Inosine [cytosol] | several | - | Rectum_out_p_ctg_gfa_seq_fa_len_circular_865357_866985 | -
rxn12445_c0: transport of inosine [extraorganism-cytosol](secondary symport) | H+ [extracellular space] + Inosine [periplasm] <-> H+ [cytosol] + Inosine [cytosol] | several | - | Rectum_out_p_ctg_gfa_seq_fa_len_circular_865357_866985 | -
rxn05318_c0: ADNt2r | H+ [extracellular space] + Adenosine [extracellular space] <-> H+ [cytosol] + Adenosine [cytosol] | several | - | Rectum_out_p_ctg_gfa_seq_fa_len_circular_865357_866985 | -
rxn12381_c0: transport of adenosine [extraorganism-cytosol](secondary symport) | H+ [extracellular space] + Adenosine [periplasm] <-> H+ [cytosol] + Adenosine [cytosol] | several | - | Rectum_out_p_ctg_gfa_seq_fa_len_circular_865357_866985 | -
rxn00141_c0: S-Adenosyl-L-homocysteine hydrolase | H2O + S-Adenosyl-homocysteine <-> Adenosine + Homocysteine | cytosol | 3.3.1.1 | - | -
rxn00949_c0: L-homocysteine hydrogen-sulfide-lyase (deaminating; 2-oxobutanoate-forming) | H2O + Homocysteine -> H+ + NH3 + 2-Oxobutyrate + H2S | cytosol | 4.4.1.2 | - | -
rxn08689_c0: h2s transport (periplasm) | H+ [cytosol] + H2S [cytosol] <-> H+ [extracellular space] + H2S [extracellular space] | several | - | - | -
rxn00649_c0: O3-acetyl-L-serine:hydrogen-sulfide 2-amino-2-carboxyethyltransferase | H2S + O-Acetyl-L-serine -> Acetate + L-Cysteine | cytosol | 2.5.1.47 | - | -
rxn05488_c0: acetate reversible transport via proton symport | H+ [extracellular space] + Acetate [extracellular space] <-> H+ [cytosol] + Acetate [cytosol] | several | 2.A.1.13.- | - | -
rxn08062_c0: Na+/Acetate symport (periplasm) | Na+ [extracellular space] + Acetate [extracellular space] <-> Acetate [cytosol] + Na+ [cytosol] | several | - | - | -
bio1: Bacterial Gram-positive biomass reaction | 36.5027 H2O + 41.3099 ATP + 0.131708 L-Methionine + 0.0051655 S-Adenosyl-L-methionine + 0.0051655 NAD + 0.0051655 CoA + 0.302882 L-Glutamine + 0.302882 L-Glutamate + 0.0051655 NADP + 0.0434227 UTP + 0.310489 L-Alanine + 0.475006 Glycine + 0.065235 GTP + 0.37563 L-Lysine + 0.172124 L-Aspartate + 0.172124 L-Asparagine + 0.0401912 CTP + 0.0660919 L-Cysteine + 0.0051655 Tetrahydrofolate + 0.0051655 10-Formyltetrahydrofolate + 0.0142772 dATP + 0.0950963 L-Histidine + 0.216819 L-Threonine + 0.0277901 dGTP + 0.00189232 Bactoprenyl diphosphate + 0.0051655 TPP + 0.00729445 Mn2+ + 0.00729445 Zn2+ + 0.00729445 Co2+ + 0.00729445 fe3 + 0.0051655 ACP + 0.00729445 Ca2+ + 0.00729445 Cu2+ + 0.00729445 Fe2+ + 0.128855 L-Tyrosine + 0.224427 L-Arginine + 0.313818 L-Isoleucine + 0.403208 L-Leucine + 0.204457 L-Phenylalanine + 0.186864 L-Proline + 0.25153 L-Serine + 0.063239 L-Tryptophan + 0.357086 L-Valine + 0.00729445 K+ + 0.00729445 Mg + 0.00189232 Stearoyllipoteichoic acid (n=24), linked, unsubstituted + 0.00189232 Isoheptadecanoyllipoteichoic acid (n=24), linked, unsubstituted + 0.00189232 Anteisoheptadecanoyllipoteichoic acid (n=24), linked, unsubstituted + 0.0277901 dCTP + 0.0142772 TTP + 0.00729445 Sulfate + 0.00729445 Cl- + 0.0051655 GSH + 0.0051655 FAD + 0.0051655 Putrescine + 0.0051655 Spermidine + 0.0051655 5-Methyltetrahydrofolate + 0.0051655 Pyridoxal phosphate + 0.0051655 Riboflavin + 0.0051655 Heme + 0.0051655 Calomide + 0.0051655 Siroheme + 0.00868943 Phosphatidylglycerol dioctadecanoyl + 0.00868943 Stearoylcardiolipin (B. subtilis) + 0.00868943 Diisoheptadecanoylphosphatidylglycerol + 0.00868943 Isoheptadecanoylcardiolipin (B. subtilis) + 0.00868943 Dianteisoheptadecanoylphosphatidylglycerol + 0.00868943 Anteisoheptadecanoylcardiolipin (B. subtilis) + 0.00868943 phosphatidylethanolamine dioctadecanoyl + 0.00868943 Dianteisoheptadecanoylphosphatidylethanolamine + 0.00868943 Diisoheptadecanoylphosphatidylethanolamine + 0.00189232 tcam + 0.00189232 Peptidoglycan polymer (n subunits) + 0.00189232 glycerol teichoic acid (n=45), linked, unsubstituted + 0.00189232 glycerol teichoic acid (n=45), linked, D-ala substituted + 0.00189232 glycerol teichoic acid (n=45), linked, glucose substituted + 0.00189232 Stearoyllipoteichoic acid (n=24), linked, glucose substituted + 0.00189232 Isoheptadecanoyllipoteichoic acid (n=24), linked, glucose substituted + 0.00189232 Anteisoheptadecanoyllipoteichoic acid (n=24), linked, glucose substituted + 0.00189232 Stearoyllipoteichoic acid (n=24), linked, N-acetyl-D-glucosamine + 0.00189232 Isoheptadecanoyllipoteichoic acid (n=24), linked, N-acetyl-D-glucosamine + 0.00189232 Anteisoheptadecanoyllipoteichoic acid (n=24), linked, N-acetyl-D-glucosamine + 0.00189232 Stearoyllipoteichoic acid (n=24), linked, D-alanine substituted + 0.00189232 Isoheptadecanoyllipoteichoic acid (n=24), linked, D-alanine substituted + 0.00189232 Anteisoheptadecanoyllipoteichoic acid (n=24), linked, D-alanine substituted -> 0.285899 PPi + 41.2497 Phosphate + 41.257 H+ + 41.257 ADP + 0.0051655 apo-ACP + 0.0051655 Dimethylbenzimidazole + 0.0051655 Cobinamide + 0.00756929 Peptidoglycan polymer (n-1 subunits) + Biomass | cytosol | - | - | -
rxn02897_c0: Nicotinate-nucleotide:dimethylbenzimidazole phospho-D-ribosyltransferase | Dimethylbenzimidazole + Nicotinate ribonucleotide <-> H+ + Niacin + alpha-Ribazole 5'-phosphate | cytosol | 2.4.2.21 | - | -
rxn01265_c0: Nicotinate D-ribonucleotide:diphosphate phosphoribosyltransferase | Niacin + PRPP -> PPi + Nicotinate ribonucleotide | cytosol | 2.4.2.11 | - | -
rxn02155_c0: ATP:nicotinamide-nucleotide adenylyltransferase | ATP + Nicotinate ribonucleotide <-> PPi + Deamido-NAD | cytosol | 2.7.7.18 | - | -
rxn00138_c0: deamido-NAD+:ammonia ligase (AMP-forming) | ATP + NH3 + Deamido-NAD -> PPi + 2 H+ + AMP + NAD | cytosol | 6.3.1.5, 6.3.5.1 | - | -
rxn03150_c0: alpha-ribazole 5-phosphate phosphatase | H2O + alpha-Ribazole 5'-phosphate -> Phosphate + alpha-Ribazole | cytosol | 3.1.3.73 | - | -
rxn03538_c0: Adenosylcobalamin 5'-phosphate synthase | alpha-Ribazole + Adenosylcobinamide-GDP <-> H+ + Calomide + GMP | cytosol | 2.7.8.26 | - | -
rxn00239_c0: ATP:GMP phosphotransferase | H+ + ATP + GMP <-> ADP + GDP | cytosol | 2.7.4.8 | - | -
rxn05029_c0: ATP:cobinamide Cobeta-adenosyltransferase | ATP + Cobinamide <-> Triphosphate + Adenosyl cobinamide | cytosol | 2.5.1.17 | - | -
rxn03536_c0: Adenosyl cobinamide kinase | ATP + Adenosyl cobinamide -> H+ + ADP + Adenosyl cobinamide phosphate | cytosol | 2.7.1.156 | - | -
rxn03537_c0: Adenosyl cobinamide phosphate guanyltransferase | GTP + Adenosyl cobinamide phosphate <-> PPi + Adenosylcobinamide-GDP | cytosol | 2.7.7.62 | - | -
rxn06023_c0: CoA:apo-[acyl-carrier-protein] pantetheinephosphotransferase | CoA + apo-ACP <-> H+ + ACP + Adenosine 3-5-bisphosphate | cytosol | 2.7.8.7 | - | -
rxn00137_c0: Adenosine 3',5'-bisphosphate 3'-phosphohydrolase | H2O + Adenosine 3-5-bisphosphate -> Phosphate + AMP | cytosol | 3.1.3.7 | - | -
rxn09428_c0: fatty-acyl-ACP synthase (n-C18:0ACP), mitochondrial | 3 H+ + 2 NADPH + Malonyl-acyl-carrierprotein- + Palmitoyl-ACP <-> H2O + 2 NADP + CO2 + ACP + Octadecanoyl-ACP | cytosol | - | - | -
rxn12752_c0: 3-Hydroxyacyl ACP:CoA Transacylase | CoA + (R)-3-Hydroxydecanoyl-[acyl-carrier protein] <-> ACP + (R)-Hydroxydecanoyl-CoA | cytosol | - | - | -
rxn08022_c0: acyl-[acyl-carrier-protein] synthetase  (n-C8:0) | ATP + ACP + octanoate -> PPi + H+ + AMP + Octanoyl-ACP | cytosol | 6.2.1.20 | - | -
rxn08088_c0: 1-octadecanoyl-sn-glycerol 3-phosphate O-acyltransferase (n-C18:0) | H+ + Octadecanoyl-ACP + 1-octadecanoyl-sn-glycerol 3-phosphate -> ACP + 1,2-dioctadecanoyl-sn-glycerol 3-phosphate | cytosol | 2.3.1.51 | - | -
rxn08311_c0: CDP-diacylglycerol synthetase (n-C18:0) | CTP + 1,2-dioctadecanoyl-sn-glycerol 3-phosphate -> PPi + H+ + CDP-1,2-dioctadecanoylglycerol | cytosol | 2.7.7.41 | - | -
rxn09113_c0: Phosphatidylglycerol synthase (n-C18:0) | Glycerol-3-phosphate + CDP-1,2-dioctadecanoylglycerol -> CMP + Phosphatidylglycerophosphate dioctadecanoyl | cytosol | 2.7.8.5 | - | -
rxn09106_c0: phosphatidylglycerol phosphate phosphatase (n-C18:0) | H2O + Phosphatidylglycerophosphate dioctadecanoyl -> Phosphate + H+ + Phosphatidylglycerol dioctadecanoyl | cytosol | 3.1.3.27 | - | -
rxn10336_c0: stearoyl-cardiolipin synthase | 2 Phosphatidylglycerol dioctadecanoyl <-> Glycerol + Stearoylcardiolipin (B. subtilis) | cytosol | - | - | -
rxn10337_c0: isoheptadecanoyl-cardiolipin synthase | 2 Diisoheptadecanoylphosphatidylglycerol <-> Glycerol + Isoheptadecanoylcardiolipin (B. subtilis) | cytosol | - | - | -
rxn10338_c0: anteisoheptadecanoyl-cardiolipin synthase | 2 Dianteisoheptadecanoylphosphatidylglycerol <-> Glycerol + Anteisoheptadecanoylcardiolipin (B. subtilis) | cytosol | - | - | -
rxn15079_c0: sn-Glycerol-3-phosphate:D-glucose 6-phosphotransferase | Glycerol-3-phosphate + ALPHA-D-GLUCOSE <-> Glycerol + 6-O-phosphonato-alpha-D-glucopyranose | cytosol | 2.7.1.142 | - | -
rxn09210_c0: Phosphatidylserine syntase (n-C18:0) | L-Serine + CDP-1,2-dioctadecanoylglycerol -> 2 H+ + CMP + phosphatidylserine dioctadecanoyl | cytosol | 2.7.8.8 | - | -
rxn09202_c0: Phosphatidylserine decarboxylase (n-C18:0) | 2 H+ + phosphatidylserine dioctadecanoyl -> CO2 + phosphatidylethanolamine dioctadecanoyl | cytosol | 4.1.1.65 | - | -
rxn09067_c0: Phosphatidate phosphatase (n-C18:0) | H2O + 1,2-dioctadecanoyl-sn-glycerol 3-phosphate -> Phosphate + H+ + 1,2-Diacyl-sn-glycerol dioctadecanoyl | cytosol | 3.1.3.4 | - | -
rxn10282_c0: stearoyl-UDP-glucosyltransferase (monoglucosyl) | UDP-glucose + 1,2-Diacyl-sn-glycerol dioctadecanoyl <-> UDP + Monoglucosyl-1,2 distearoylglycerol | cytosol | - | - | -
rxn10273_c0: stearoyl-UDP-glucosyltransferase (diglucosyl) | UDP-glucose + Monoglucosyl-1,2 distearoylglycerol <-> UDP + Diglucosyl-1,2 distearoylglycerol | cytosol | - | - | -
rxn08551_c0: glycerol-3-phosphate acyltransferase (C18:0) | Glycerol-3-phosphate + Octadecanoyl-ACP -> ACP + 1-octadecanoyl-sn-glycerol 3-phosphate | cytosol | 2.3.1.15 | - | -
rxn10194_c0: Teichoic acid (unsubstituted) export | Prenol-45n teichoic acid + Peptidoglycan polymer (n-1 subunits) <-> H+ + Undecaprenylphosphate + glycerol teichoic acid (n=45), linked, unsubstituted | cytosol | 7.5.2.4, 3.6.3.40 | - | -
rxn08040_c0: UDP-N-acetyl-D-glucosamine:undecaprenyl-phosphate N-acetyl-D-glucosamine phosphotransferase | UDP-N-acetylglucosamine + Undecaprenylphosphate <-> UMP + Undecaprenyl diphospho N-acetyl-glucosamine | cytosol | 2.7.8.33 | - | -
rxn10197_c0: TECA4S | H2O + 30 UDP-glucose + 30 UDP-N-acetyl-D-galactosamine <-> 30 H+ + 30 UMP + 30 UDP + tcam | cytosol | - | - | -
rxn03852_c0: UDP-N-acetyl-D-mannosamine:N-acetyl-beta-D-glucosaminyldiphosphoundecaprenol beta-1,4-N-acetylmannosaminyltransferase | UDP-N-acetyl-D-mannosamine + Undecaprenyl diphospho N-acetyl-glucosamine <-> UDP + N-Acetyl-beta-D-mannosaminyl-1,4-N-acetyl-D- glucosaminyldiphosphoundecaprenol | cytosol | 2.4.1.187 | - | -
rxn10195_c0: Teichoic acid (glucose substituted) export | Peptidoglycan polymer (n-1 subunits) + Prenol-45n teichoic acid-glucose substituted <-> H+ + Undecaprenylphosphate + glycerol teichoic acid (n=45), linked, glucose substituted | cytosol | 7.5.2.4, 3.6.3.40 | - | -
rxn10196_c0: Teichoic acid (D-alanine substituted) export | Peptidoglycan polymer (n-1 subunits) + Prenol-45n teichoic acid-alanine substituted <-> H+ + Undecaprenylphosphate + glycerol teichoic acid (n=45), linked, D-ala substituted | cytosol | 7.5.2.4, 3.6.3.40 | - | -
rxn07476_c0: UDP-4-deoxy-4-formamido-L-arabinose:undecaprenyl-phosphate 4-deoxy-4-formamido-L-arabinosyltransferase | H+ + Undecaprenylphosphate + UDP-L-Ara4FN <-> UDP + Undecaprenyl phosphate alpha-L-Ara4FN | cytosol | 2.4.2.53, 2.7.8.30 | - | -
rxn10199_c0: Peptidoglycan subunit synthesis | Undecaprenyl-diphospho-N-acetylmuramoyl--N-acetylglucosamine-L-ala-D-glu-meso-2-6-diaminopimeloyl-D-ala-D-ala + Peptidoglycan polymer (n-1 subunits) <-> Bactoprenyl diphosphate + Peptidoglycan polymer (n subunits) | cytosol | - | - | -
rxn00566_c0: L-Cysteine hydrogen-sulfide-lyase (deaminating; pyruvate-forming) | H2O + L-Cysteine -> H+ + Pyruvate + NH3 + H2S | cytosol | 4.4.1.1, 4.4.1.28 | - | -
rxn00656_c0: L-Alanine:3-oxopropanoate aminotransferase | L-Alanine + 3-Oxopropanoate <-> Pyruvate + beta-Alanine | cytosol | 2.6.1.18 | - | -
rxn00904_c0: L-Valine:pyruvate aminotransferase | Pyruvate + L-Valine <-> L-Alanine + 3-Methyl-2-oxobutanoate | cytosol | 2.6.1.66 | - | -
rxn09519_c0: alpha-Aminopropiononitrile aminohydrolase | 2 H2O + H+ + alpha-Aminopropiononitrile <-> NH3 + L-Alanine | cytosol | 3.5.5.1 | - | -
rxn00912_c0: 5,10-Methylenetetrahydrofolate:3-methyl-2-oxobutanoate hydroxymethyltransferase | H2O + 5-10-Methylenetetrahydrofolate + 3-Methyl-2-oxobutanoate <-> Tetrahydrofolate + 2-Dehydropantoate | cytosol | 2.1.2.11 | - | -
rxn00684_c0: 5,6,7,8-Tetrahydrofolate:NAD+ oxidoreductase | NAD + Tetrahydrofolate <-> H+ + NADH + Dihydrofolate | cytosol | 1.5.1.3, 1.5.1.4 | - | -
rxn03004_c0: 10-Formyltetrahydrofolate:5'-phosphoribosylglycinamide formyltransferase | 10-Formyltetrahydrofolate + GAR <-> H+ + Tetrahydrofolate + N-Formyl-GAR | cytosol | 2.1.2.2 | - | -
rxn03137_c0: 10-Formyltetrahydrofolate:5'-phosphoribosyl-5-amino-4-imidazolecarboxamide formyltransferase | 10-Formyltetrahydrofolate + AICAR <-> Tetrahydrofolate + FAICAR | cytosol | 2.1.2.3 | - | -
rxn00832_c0: IMP 1,2-hydrolase (decyclizing) | H2O + IMP <-> FAICAR | cytosol | 2.1.2.3, 3.5.4.10 | - | -
rxn03084_c0: 5'-Phosphoribosylformylglycinamide:L-glutamine amido-ligase (ADP-forming) | H2O + ATP + L-Glutamine + N-Formyl-GAR -> Phosphate + H+ + ADP + L-Glutamate + 5'-Phosphoribosylformylglycinamidine | cytosol | 6.3.5.3 | - | -
rxn00184_c0: L-Glutamate:NADP+ oxidoreductase (deaminating) | H2O + L-Glutamate + NADP <-> H+ + NH3 + NADPH + 2-Oxoglutarate | cytosol | 1.4.1.4 | - | -
rxn00202_c0: acetyl-CoA:2-oxoglutarate C-acetyltransferase (thioester-hydrolysing, carboxymethyl forming) | H+ + CoA + Homocitrate <-> H2O + Acetyl-CoA + 2-Oxoglutarate | cytosol | 2.3.3.14, 4.1.3.21 | - | -
rxn00874_c0: butanoyl-CoA:acetyl-CoA C-butanoyltransferase | Acetyl-CoA + Butyryl-CoA <-> CoA + 3-Oxohexanoyl-CoA | cytosol | 2.3.1.16, 2.3.1.9 | - | -
rxn03249_c0: (S)-Hydroxyhexanoyl-CoA:NAD+ oxidoreductase | NAD + (S)-Hydroxyhexanoyl-CoA <-> H+ + NADH + 3-Oxohexanoyl-CoA | cytosol | 1.1.1.35 | - | -
rxn01454_c0: acetyl-CoA:acetoacetyl-CoA C-acetyltransferase (thioester-hydrolysing, carboxymethyl-forming) | H2O + Acetyl-CoA + Acetoacetyl-CoA -> H+ + CoA + HMG-CoA | cytosol | 2.3.3.10, 4.1.3.5 | - | -
rxn01500_c0: (R)-Mevalonate:NAD+ oxidoreductase (CoA-acetylating) | 2 H+ + 2 NADH + HMG-CoA -> 2 NAD + CoA + Mevalonic acid | cytosol | 1.1.1.88 | - | -
rxn01607_c0: ATP:(R)-mevalonate 5-phosphotransferase | ATP + Mevalonic acid -> H+ + ADP + 5-phosphomevalonate | cytosol | 2.7.1.36 | - | -
rxn90109_c0: phosphomevalonate dehydratase | 5-phosphomevalonate -> H2O + trans-anhydromevalonate 5-phosphate-c0 | cytosol | - | - | -
rxn13772_c0: anhydromevalonate phosphate decarboxylase | H+ + trans-anhydromevalonate 5-phosphate-c0 -> CO2 + Isopentenyl phosphate | cytosol | 4.1.1.33 | - | -
rxn20839_c0: isopentenyl phosphate kinase | H+ + ATP + Isopentenyl phosphate <-> ADP + Isopentenyldiphosphate | cytosol | 2.7.4.26 | - | -
rxn00830_c0: Isopentenyl-diphosphate delta3-delta2-isomerase | Isopentenyldiphosphate <-> DMAPP | cytosol | 5.3.3.2 | - | -
rxn01213_c0: Dimethylallyl-diphosphate:isopentenyl-diphosphate | Isopentenyldiphosphate + DMAPP <-> PPi + H+ + Geranyldiphosphate | cytosol | 2.5.1.1 | - | -
rxn01466_c0: Geranyl-diphosphate:isopentenyl-diphosphate geranyltrans-transferase | Isopentenyldiphosphate + Geranyldiphosphate -> PPi + H+ + Farnesyldiphosphate | cytosol | 2.5.1.10 | - | -
rxn10785_c0: (2E,6E)-farnesyl-diphosphate:isopentenyl-diphosphate farnesyltranstransferase (adding 7 isopentenyl units) | 7 Isopentenyldiphosphate + Farnesyldiphosphate -> 7 PPi + 7 H+ + all trans Decaprenyl diphosphate | cytosol | 2.5.1.91 | - | -
rxn02680_c0: Octanoyl-CoA:acetyl-CoA C-acyltransferase | Acetyl-CoA + Octanoyl-CoA <-> CoA + 3-Oxodecanoyl-CoA | cytosol | 2.3.1.9, 2.3.1.16 | - | -
rxn03248_c0: Hexanoyl-CoA:acetyl-CoA C-acyltransferase | Acetyl-CoA + Hexanoyl-CoA <-> CoA + 3-Oxooctanoyl-CoA | cytosol | 2.3.1.9, 2.3.1.16 | - | -
rxn03246_c0: (S)-Hydroxyoctanoyl-CoA:NAD+ oxidoreductase | NAD + (S)-Hydroxyoctanoyl-CoA <-> H+ + NADH + 3-Oxooctanoyl-CoA | cytosol | 1.1.1.35 | - | -
rxn00423_c0: acetyl-CoA:L-serine O-acetyltransferase | Acetyl-CoA + L-Serine -> CoA + O-Acetyl-L-serine | cytosol | 2.3.1.30 | - | -
rxn00260_c0: L-Aspartate:2-oxoglutarate aminotransferase | 2-Oxoglutarate + L-Aspartate <-> L-Glutamate + Oxaloacetate | cytosol | 2.6.1.1 | - | -
rxn00317_c0: L-Lysine:2-oxoglutarate 6-aminotransferase | 2-Oxoglutarate + L-Lysine <-> L-Glutamate + 2-Aminoadipate 6-semialdehyde | cytosol | 2.6.1.36 | - | -
rxn00646_c0: L-Glutamate:L-cysteine gamma-ligase (ADP-forming) | ATP + L-Glutamate + L-Cysteine -> Phosphate + H+ + ADP + gamma-Glutamylcysteine | cytosol | 6.3.2.2 | - | -
rxn00351_c0: gamma-L-Glutamyl-L-cysteine:glycine ligase (ADP-forming) | ATP + Glycine + gamma-Glutamylcysteine -> Phosphate + H+ + ADP + GSH | cytosol | 6.3.2.3 | - | -
rxn01423_c0: L-2-Aminoadipate:2-oxoglutarate aminotransferase | 2-Oxoglutarate + L-2-Aminoadipate <-> L-Glutamate + 2-Oxoadipate | cytosol | 2.6.1.39 | - | -
rxn01603_c0: 7,8-dihydropteroate:L-glutamate ligase (ADP-forming) | ATP + L-Glutamate + Dihydropteroate -> Phosphate + H+ + ADP + Dihydrofolate | cytosol | 6.3.2.12 | - | -
rxn02914_c0: 3-Phosphoserine:2-oxoglutarate aminotransferase | 2-Oxoglutarate + phosphoserine <-> L-Glutamate + 3-Phosphonooxypyruvate | cytosol | 2.6.1.52 | - | -
rxn01101_c0: 3-Phospho-D-glycerate:NAD+ 2-oxidoreductase | NAD + 3-Phosphoglycerate <-> H+ + NADH + 3-Phosphonooxypyruvate | cytosol | 1.1.1.95 | - | -
rxn00249_c0: (S)-Malate:NADP+ oxidoreductase | NADP + L-Malate <-> H+ + NADPH + Oxaloacetate | cytosol | 1.1.1.299, 1.1.1.82 | - | -
rxn10585_c0: 2-oxoglutarate synthase (reversible) | CoA + 2-Oxoglutarate + 2 Oxidizedferredoxin -> H+ + CO2 + Succinyl-CoA + 2 Reducedferredoxin | cytosol | - | - | -
rxn00599_c0: Succinyl-CoA:glycine C-succinyl-transferase(decarboxylating) | H+ + Glycine + Succinyl-CoA -> CoA + CO2 + 5-Aminolevulinate | cytosol | 2.3.1.37 | - | -
rxn00029_c0: 5-aminolevulinate hydro-lyase (adding 5-aminolevulinate and cyclizing; porphobilinogen-forming) | 2 5-Aminolevulinate -> 2 H2O + H+ + Porphobilinogen | cytosol | 4.2.1.24 | - | -
rxn00060_c0: porphobilinogen:(4-[2-carboxyethyl]-3-[carboxymethyl]pyrrol-2-yl)methyltransferase (hydrolysing) | H2O + 4 Porphobilinogen -> 4 NH3 + Hydroxymethylbilane | cytosol | 2.5.1.61, 4.3.1.8 | - | -
rxn02264_c0: Hydroxymethylbilane hydro-lyase(cyclizing) | Hydroxymethylbilane <-> H2O + UroporphyrinogenIII | cytosol | 4.2.1.75 | - | -
rxn02287_c0: S-Adenosyl-L-methionine:uroporphyrin-III C-methyltransferase | 2 S-Adenosyl-L-methionine + UroporphyrinogenIII <-> H+ + 2 S-Adenosyl-homocysteine + Precorrin 2 | cytosol | 2.1.1.107 | - | -
rxn13395_c0: sirohydrochlorin dehydrogenase | NADP + Precorrin 2 <-> 2 H+ + NADPH + Sirohydrochlorin | cytosol | - | - | -
rxn12221_c0: sirohydrochlorin ferrochelatase | Fe2+ + Sirohydrochlorin <-> 2 H+ + Siroheme | cytosol | - | - | -
rxn02288_c0: Uroporphyrinogen-III carboxy-lyase | 4 H+ + UroporphyrinogenIII -> 4 CO2 + CoproporphyrinogenIII | cytosol | 4.1.1.37 | - | -
rxn04704_c0: coproporphyrinogen-III:S-adenosyl-L-methionine oxidoreductase(decarboxylating) | 2 S-Adenosyl-L-methionine + CoproporphyrinogenIII -> 2 L-Methionine + 2 CO2 + ProtoporphyrinogenIX + 2 5'-Deoxyadenosine | cytosol | 1.3.98.3 | - | -
rxn09672_c0: L-methionine reversible transport via proton symport | H+ [extracellular space] + L-Methionine [extracellular space] <-> H+ [cytosol] + L-Methionine [cytosol] | several | - | - | -
rxn09180_c0: protoporphyrinogen oxidase (anaerobic) | 3 Fumarate + ProtoporphyrinogenIX -> 3 Succinate + Protoporphyrin | cytosol | 1.3.3.4 | - | -
rxn00288_c0: Succinate:(acceptor) oxidoreductase | H+ + Succinate + FAD -> Fumarate + FADH2 | cytosol | 1.3.99.1 | - | -
rxn00799_c0: (S)-malate hydro-lyase (fumarate-forming) | L-Malate <-> H2O + Fumarate | cytosol | 4.2.1.2 | - | -
rxn00800_c0: N6-(1,2-dicarboxyethyl)AMP AMP-lyase (fumarate-forming) | Adenylosuccinate <-> AMP + Fumarate | cytosol | 4.3.2.2 | - | -
rxn03136_c0: 1-(5'-Phosphoribosyl)-5-amino-4-(N-succinocarboxamide)-imidazole AMP-lyase | SAICAR <-> H+ + Fumarate + AICAR | cytosol | 4.3.2.2 | - | -
rxn09174_c0: Propanoyl-CoA: succinate CoA-transferase | Succinate + Propionyl-CoA <-> Succinyl-CoA + Propionate | cytosol | 2.8.3.- | - | -
rxn05634_c0: propionate transp or t in via proton symp or t | H+ [extracellular space] + Propionate [extracellular space] <-> H+ [cytosol] + Propionate [cytosol] | several | 2.A.20.-.- | - | -
rxn00224_c0: protoheme ferro-lyase (protoporphyrin-forming) | Fe2+ + Protoporphyrin <-> 2 H+ + Heme | cytosol | 4.99.1.1 | - | -
rxn39250_c0: 5-deoxyadenosine phosphorylase | Phosphate + 5'-Deoxyadenosine -> Adenine + 5-Deoxyribose-1-phosphate | cytosol | 2.4.2.28 | - | -
rxn39251_c0: S-methyl-5-thioribose-1-phosphate isomerase | 5-Deoxyribose-1-phosphate <-> 5-deoxy-D-ribulose-1-phosphate-c0 | cytosol | - | - | -
rxn39252_c0: 5-deoxyribulose-1-phosphate aldolase | 5-deoxy-D-ribulose-1-phosphate-c0 <-> Acetaldehyde + Glycerone-phosphate | cytosol | - | - | -
rxn08032_c0: acetaldehyde transport via diffusion (extracellular to periplasm) | Acetaldehyde [cytosol] <-> Acetaldehyde [extracellular space] | several | - | - | -
rxn01024_c0: rxn01024 | Acetaldehyde + NH3 + HCN <-> H2O + H+ + alpha-Aminopropiononitrile | cytosol | 2.7.1.59, 4.2.1.66, 5.1.3.8 | - | -
rxn13812_c0: L-aspartate oxidase | L-Aspartate + Glycerone-phosphate + FAD -> 2 H2O + Phosphate + FADH2 + Quinolinate | cytosol | - | - | -
rxn02402_c0: Nicotinate-nucleotide:pyrophosphate phosphoribosyltransferase (carboxylating) | H+ + PRPP + Quinolinate -> PPi + CO2 + Nicotinate ribonucleotide | cytosol | 2.4.2.19 | - | -
rxn06214_c0: 4-cresol:acceptor oxidoreductase (methyl-hydroxylating) | H2O + 4 Oxidizedferredoxin + p-Cresol <-> 4 H+ + p-Hydroxybenzaldehyde + 4 Reducedferredoxin | cytosol | 1.17.99.1 | - | -
rxn90071_c0: methylene tetrahydrofolate reductase (bifurcating) | 2 NAD + 2 Reducedferredoxin + 5-Methyltetrahydrofolate <-> 2 NADH + 5-10-Methylenetetrahydrofolate + 2 Oxidizedferredoxin | cytosol | - | - | -
rxn10618_c0: 2-oxoisovalerate ferredoxin reductase | CoA + 2 Oxidizedferredoxin + 3-Methyl-2-oxobutanoate -> H+ + CO2 + 2 Reducedferredoxin + Isobutyryl-CoA | cytosol | - | - | -
rxn00877_c0: 2-Methylpropanoyl-CoA CoA-carbonylmutase | Isobutyryl-CoA <-> Butyryl-CoA | cytosol | 5.4.99.13 | - | -
rxn10074_c0: fatty acid oxidation (Butanoyl-CoA ) | H2O + NAD + Butyryl-CoA + FAD -> NADH + Acetoacetyl-CoA + FADH2 | cytosol | - | - | -
rxn16350_c0: electron bifurcating hydrogenase (NAD, ferredoxin) | 3 H+ + NADH + 2 Reducedferredoxin -> NAD + 2 Oxidizedferredoxin + 2 H2 | cytosol | 1.12.1.4 | - | -
rxn13775_c0: Formate oxidoreductase | NAD + 2 Formate + 2 Oxidizedferredoxin -> H+ + NADH + 2 CO2 + 2 Reducedferredoxin | cytosol | 1.2.2.1 | - | -
rxn08691_c0: hydrogen transport via diffusion (extracellular to periplasm) | H2 [cytosol] <-> H2 [extracellular space] | several | - | - | -
rxn07200_c0: hydrogen:NADP+ oxidoreductase | NADP + H2 <-> H+ + NADPH | cytosol | 1.12.1.3 | - | -
rxn02937_c0: 2-(Formamido)-N1-(5-phosphoribosyl)acetamidine cyclo-ligase (ADP-forming) | ATP + 5'-Phosphoribosylformylglycinamidine -> Phosphate + H+ + ADP + AIR | cytosol | 6.3.3.1 | - | -
rxn10053_c0: phosphoribosylaminoimidazole carboxylase (ATP-dependent) | H2O + ATP + CO2 + AIR -> Phosphate + 2 H+ + ADP + 5'-Phosphoribosyl-4-carboxy-5-aminoimidazole | cytosol | - | - | -
rxn03147_c0: 1-(5-Phosphoribosyl)-5-amino-4-carboxyimidazole:L-aspartate ligase (ADP-forming) | ATP + L-Aspartate + 5'-Phosphoribosyl-4-carboxy-5-aminoimidazole -> Phosphate + H+ + ADP + SAICAR | cytosol | 6.3.2.6 | - | -
rxn01790_c0: (R)-Pantoate:NADP+ 2-oxidoreductase | NADP + Pantoate <-> H+ + NADPH + 2-Dehydropantoate | cytosol | 1.1.1.169 | - | -
rxn01577_c0: Valine:(S)-3-methyl-2-oxopentanoate aminotransferase | L-Valine + 3MOP <-> L-Isoleucine + 3-Methyl-2-oxobutanoate | cytosol | 2.6.1.32 | - | -
rxn05244_c0: Branched chain amino acid:H+ symporter (Isoleucine) | H+ [extracellular space] + L-Isoleucine [extracellular space] <-> H+ [cytosol] + L-Isoleucine [cytosol] | several | - | - | -
rxn05469_c0: pyruvate reversible transport via proton symport | H+ [extracellular space] + Pyruvate [extracellular space] <-> H+ [cytosol] + Pyruvate [cytosol] | several | - | - | -
rxn01792_c0: Pantothenate amidohydrolase | H2O + PAN <-> beta-Alanine + Pantoate | cytosol | 3.5.1.22 | - | -
rxn09728_c0: pantothenate mitochondrial transport | Pantoate [cytosol] <-> Pantoate [extracellular space] | several | - | - | -
rxn02516_c0: L-cysteine hydrogen-sulfide-lyase (adding HCN) | L-Cysteine + HCN -> H+ + H2S + L-3-Cyanoalanine | cytosol | 4.4.1.9 | - | -
rxn00343_c0: 3-Cyano-L-alanine aminohydrolase | 2 H2O + L-3-Cyanoalanine -> NH3 + L-Aspartate | cytosol | 3.5.5.4 | - | -
rxn00838_c0: IMP:L-aspartate ligase (GDP-forming) | GTP + L-Aspartate + IMP -> Phosphate + 2 H+ + GDP + Adenylosuccinate | cytosol | 6.3.4.4 | - | -
rxn01018_c0: Carbamoyl-phosphate:L-aspartate carbamoyltransferase | L-Aspartate + Carbamoylphosphate <-> Phosphate + H+ + N-Carbamoyl-L-aspartate | cytosol | 2.1.3.2 | - | -
rxn01465_c0: (S)-Dihydroorotate amidohydrolase | H2O + S-Dihydroorotate <-> H+ + N-Carbamoyl-L-aspartate | cytosol | 3.5.2.3 | - | -
rxn09690_c0: L-cysteine reversible transport via proton symport | H+ [extracellular space] + L-Cysteine [extracellular space] <-> H+ [cytosol] + L-Cysteine [cytosol] | several | - | - | -
rxn10003_c0: phosphopantothenate-cysteine ligase | CTP + L-Cysteine + 4-phosphopantothenate -> Phosphate + H+ + CDP + (R)-4'-Phosphopantothenoyl-L-cysteine | cytosol | - | - | -
rxn00409_c0: ATP:CDP phosphotransferase | ATP + CDP <-> ADP + CTP | cytosol | 2.7.4.6 | - | -
rxn00621_c0: CTP:sn-glycerol-3-phosphate cytidylyltransferase | CTP + Glycerol-3-phosphate <-> PPi + CDPglycerol | cytosol | 2.7.7.39 | - | -
rxn10220_c0: isoheptadecanoyl-phosphatidate cytidylyltransferase | CTP + 1,2-diisoheptadecanoyl-sn-glycerol 3-phosphate <-> PPi + H+ + CDP-1,2-diisoheptadecanoylglycerol | cytosol | 2.7.7.41 | - | -
rxn10226_c0: isoheptadecanoyl-CDPdiacylglycerol-serine O-phosphatidyltransferase | L-Serine + CDP-1,2-diisoheptadecanoylglycerol -> 2 H+ + CMP + Diisoheptadecanoylphosphatidylserine | cytosol | 2.7.8.8 | - | -
rxn10232_c0: isoheptadecanoyl-phosphatidylserine decarboxylase | 2 H+ + Diisoheptadecanoylphosphatidylserine <-> CO2 + Diisoheptadecanoylphosphatidylethanolamine | cytosol | 4.1.1.65 | - | -
rxn10259_c0: isoheptadecanoyl-CDPdiacylglycerol:sn-glycerol-3-phosphate 3-phosphatidyltransferase | Glycerol-3-phosphate + CDP-1,2-diisoheptadecanoylglycerol <-> CMP + Diisoheptadecanoylphosphatidylglycerophosphate | cytosol | 2.7.8.5 | - | -
rxn10265_c0: isoheptadecanoyl-Phosphatidylglycerophosphate phosphohydrolase | H2O + Diisoheptadecanoylphosphatidylglycerophosphate -> Phosphate + H+ + Diisoheptadecanoylphosphatidylglycerol | cytosol | 3.1.3.27 | - | -
rxn10221_c0: anteisoheptadecanoyl-phosphatidate cytidylyltransferase | CTP + 1,2-dianteisoheptadecanoyl-sn-glycerol 3-phosphate <-> PPi + H+ + CDP-1,2-dianteisoheptadecanoylglycerol | cytosol | 2.7.7.41 | - | -
rxn10227_c0: anteisoheptadecanoyl-CDPdiacylglycerol-serine O-phosphatidyltransferase | L-Serine + CDP-1,2-dianteisoheptadecanoylglycerol -> 2 H+ + CMP + Dianteisoheptadecanoylphosphatidylserine | cytosol | 2.7.8.8 | - | -
rxn10233_c0: anteisoheptadecanoyl-phosphatidylserine decarboxylase | 2 H+ + Dianteisoheptadecanoylphosphatidylserine <-> CO2 + Dianteisoheptadecanoylphosphatidylethanolamine | cytosol | 4.1.1.65 | - | -
rxn10260_c0: anteisoheptadecanoyl-CDPdiacylglycerol:sn-glycerol-3-phosphate 3-phosphatidyltransferase | Glycerol-3-phosphate + CDP-1,2-dianteisoheptadecanoylglycerol <-> CMP + Dianteisoheptadecanoylphosphatidylglycerophosphate | cytosol | 2.7.8.5 | - | -
rxn10266_c0: anteisoheptadecanoyl-Phosphatidylglycerophosphate phosphohydrolase | H2O + Dianteisoheptadecanoylphosphatidylglycerophosphate -> Phosphate + H+ + Dianteisoheptadecanoylphosphatidylglycerol | cytosol | 3.1.3.27 | - | -
rxn02341_c0: N-[(R)-4'-Phosphopantothenoyl]-L-cysteine carboxy-lyase | H+ + (R)-4'-Phosphopantothenoyl-L-cysteine -> CO2 + Phosphopantetheine | cytosol | 4.1.1.36 | - | -
rxn02175_c0: ATP:pantetheine-4'-phosphate adenylyltransferase | ATP + Phosphopantetheine <-> PPi + Dephospho-CoA | cytosol | 2.7.7.3 | - | -
rxn00100_c0: ATP:dephospho-CoA 3'-phosphotransferase | ATP + Dephospho-CoA -> H+ + ADP + CoA | cytosol | 2.7.1.24 | - | -
rxn05555_c0: iron (II) transport via ABC system | H2O [cytosol] + ATP [cytosol] + Fe2+ [extracellular space] -> Phosphate [cytosol] + H+ [cytosol] + ADP [cytosol] + Fe2+ [cytosol] | several | - | Rectum_out_p_ctg_gfa_seq_fa_len_circular_1052342_1050231 or Rectum_out_p_ctg_gfa_seq_fa_len_circular_1337249_1335804 or Rectum_out_p_ctg_gfa_seq_fa_len_circular_866894_868849 | -
rxn05622_c0: Na(+)-transporting ATPase | H2O [cytosol] + ATP [cytosol] + Na+ [cytosol] -> Phosphate [cytosol] + H+ [cytosol] + ADP [cytosol] + Na+ [extracellular space] | several | 3.6.3.7, 7.2.2.1, 7.2.2.3 | Rectum_out_p_ctg_gfa_seq_fa_len_circular_1188735_1186063 or Rectum_out_p_ctg_gfa_seq_fa_len_circular_452165_454735 | -